matlab (sysbiolux/ISB705MetabolicNetworkModeling): Transport, peroxisomal
Organism: Homo sapiens
47 reactions and 7 genes.

reaction | equation | compartment | EC | gene rule | PMID
Fatty Acid Intracellular Transport | Arachidonyl-CoA [cytosol] <-> Arachidonyl-CoA [peroxisome] | several | - | - | -
Fatty Acid Intracellular Transport | Cervonyl Coenzyme A [cytosol] <-> Cervonyl Coenzyme A [peroxisome] | several | - | - | -
Fatty Acid Intracellular Transport | Clupanodonyl CoA [cytosol] <-> Clupanodonyl CoA [peroxisome] | several | - | - | -
CO2 Peroxisomal Transport | CO2 [cytosol] <-> CO2 [peroxisome] | several | - | - | -
"Transport of Coenzyme A, Peroxisome" | CoA [cytosol] <-> CoA [peroxisome] | several | - | - | -
"Carnitine-Propcarnitine Carrier, Peroxisomal" | L-Carnitine [cytosol] + Propionylcarnitine [peroxisome] -> L-Carnitine [peroxisome] + Propionylcarnitine [cytosol] | several | - | - | -
Reversible Transport of L-Carnitine in Peroxisome | L-Carnitine [cytosol] <-> L-Carnitine [peroxisome] | several | - | - | -
Fatty Acid Intracellular Transport | "Docosa-4,7,10,13,16-pentaenoyl CoA" [cytosol] <-> "Docosa-4,7,10,13,16-pentaenoyl CoA" [peroxisome] | several | - | - | -
Bile Acid Intracellular Transport | Chenodeoxycholic acid glycine conjugate [peroxisome] <-> Chenodeoxycholic acid glycine conjugate [cytosol] | several | - | - | -
"Transport of FADH2, Peroxisomal" | FADH [cytosol] <-> FADH [peroxisome] | several | - | - | -
"Transport of FAD, Peroxisomal" | FAD [cytosol] <-> FAD [peroxisome] | several | - | - | -
"H2O Transport, Peroxisomal" | H2O [cytosol] <-> H2O [peroxisome] | several | - | - | -
Hydroxymethylglutaryl Coenzyme A Reversible Peroxisomal Transport | 3-Hydroxy-3-methylglutaryl-CoA [cytosol] <-> 3-Hydroxy-3-methylglutaryl-CoA [peroxisome] | several | - | - | -
Sodium Transport via Diffusion (Perioxisome) | Sodium [cytosol] <-> Sodium [peroxisome] | several | - | - | -
"Transport of Ammonium ion, Peroxisomal " | Ammonia [cytosol] <-> Ammonia [peroxisome] | several | - | - | -
"Transport of Oxygen, Peroxisomal" | Oxygen [cytosol] <-> Oxygen [peroxisome] | several | - | - | -
Fatty Acid Intracellular Transport | Octanoyl-CoA [cytosol] <-> Octanoyl-CoA [peroxisome] | several | - | - | -
"Diphosphate Transporter, Peroxisome" | Pyrophosphate [cytosol] <-> Pyrophosphate [peroxisome] | several | - | - | -
"Transport of Sarcosine, Peroxisomal" | Sarcosine [cytosol] -> Sarcosine [peroxisome] | several | - | - | -
Neurotransmitter:Sodium Symporter (Nss) Tcdb:2.A.22.3.3 | Taurine [cytosol] -> Taurine [peroxisome] | several | - | SLC6A6 | -
Mct 1 Transport Reaction | Mevalonic acid [cytosol] <-> Mevalonic acid [peroxisome] | several | - | SLC16A1 | -
Postulated Transport Reaction | Chenodeoxycholoyl-CoA [peroxisome] <-> Chenodeoxycholoyl-CoA [cytosol] | several | - | - | -
Mitochondrial Carrier (Mc) Tcdb:2.A.29.7.2 | Oxoglutaric acid [cytosol] + Isocitric acid [mitochondrion] <-> Oxoglutaric acid [mitochondrion] + Isocitric acid [cytosol] | several | - | SLC25A1 | -
Active Transport | Oxoglutaric acid [cytosol] + Isocitric acid [peroxisome] <-> Isocitric acid [cytosol] + Oxoglutaric acid [peroxisome] | several | - | - | -
"Akg Transporter, Peroxisome" | Oxoglutaric acid [cytosol] <-> Oxoglutaric acid [peroxisome] | several | - | - | -
Postulated Transport Reaction | Propionyl-CoA [cytosol] <-> Propionyl-CoA [peroxisome] | several | - | - | -
ATP-Binding Cassette (ABC) Tcdb:3.A.1.203.3 | H2O [cytosol] + ATP [cytosol] + Arachidonic acid [cytosol] -> Hydrogen Ion [cytosol] + ADP [cytosol] + Phosphate [cytosol] + Arachidonic acid [peroxisome] | several | - | ABCD1 | -
Major Facilitator (Mfs) Tcdb:2.A.1.13.1 | Hydrogen Ion [peroxisome] + L-Lactic acid [peroxisome] <-> Hydrogen Ion [cytosol] + L-Lactic acid [cytosol] | several | - | SLC16A1 | -
ATP-Binding Cassette (ABC) Tcdb:3.A.1.203.1 | H2O [cytosol] + ATP [cytosol] + "3a,7a,12a-Trihydroxy-5b-cholestanoic acid" [cytosol] -> Hydrogen Ion [cytosol] + ADP [cytosol] + Phosphate [cytosol] + "3a,7a,12a-Trihydroxy-5b-cholestanoic acid" [peroxisome] | several | - | ABCD3 | -
HMR 1623 | "3a,7a,12a-Trihydroxy-5b-cholestanoic acid" [cytosol] <-> "3a,7a,12a-Trihydroxy-5b-cholestanoic acid" [peroxisome] | several | 1.1.1.270 | - | -
Transport of Acetylcarnitine from Peroxisomes to Cytosol | L-Acetylcarnitine [peroxisome] <-> L-Acetylcarnitine [cytosol] | several | - | SLC25A20 | -
Transport of Docosapentenoylcoa into Peroxisomes. | H2O [cytosol] + ATP [cytosol] + "Docosa-4,7,10,13,16-pentaenoyl CoA" [cytosol] -> Hydrogen Ion [cytosol] + ADP [cytosol] + Phosphate [cytosol] + "Docosa-4,7,10,13,16-pentaenoyl CoA" [peroxisome] | several | - | ABCD1 and ABCD2 | -
Transport Reaction for Malate | L-Malic acid [peroxisome] <-> L-Malic acid [cytosol] | several | - | - | -
"Transport of Hexanoate, Peroxisome" | Hexanoyl-CoA [peroxisome] <-> Hexanoyl-CoA [cytosol] | several | - | - | -
HMR 1104 | Leukotriene B4 [cytosol] <-> Leukotriene B4 [peroxisome] | several | - | - | -
HMR 1283 | "10,11-Dihydro-12-Epi-Leukotriene B4" [cytosol] <-> "10,11-Dihydro-12-Epi-Leukotriene B4" [peroxisome] | several | - | - | -
HMR 3106 | Acetyl-CoA [cytosol] <-> Acetyl-CoA [peroxisome] | several | - | - | -
HMR 3867 | Formaldehyde [cytosol] <-> Formaldehyde [peroxisome] | several | 3.1.1.13 | - | -
Oxaloacetate transport, glycosomal | Oxalacetic acid [peroxisome] <-> Oxalacetic acid [cytosol] | several | - | - | -
"D-Aspartate Transport, Peroxisomal" | D-Aspartate [peroxisome] <-> D-Aspartate [cytosol] | several | - | - | -
Formyl Coenzyme A Transport | Formyl-CoA [peroxisome] <-> Formyl-CoA [cytosol] | several | - | - | -
Fatty Acid Intracellular Transport | Tetracosanoyl-CoA [cytosol] <-> Tetracosanoyl-CoA [peroxisome] | several | - | - | -
"Transport of Pristanoyl Coenzyme A, Peroxisomal" | Pristanoyl Coenzyme A [peroxisome] <-> Pristanoyl Coenzyme A [cytosol] | several | - | - | -
"Transport of Pristanic Acid, Peroxisomal" | Pristanic acid [peroxisome] <-> Pristanic acid [cytosol] | several | - | - | -
"Succinate Transporter, Peroxisome" | Succinic acid [cytosol] <-> Succinic acid [peroxisome] | several | - | - | -
Transport of Lignocericyl Coenzyme A from Cytosol to Peroxisome. | H2O [cytosol] + ATP [cytosol] + Tetracosanoyl-CoA [cytosol] -> Hydrogen Ion [cytosol] + ADP [cytosol] + Phosphate [cytosol] + Tetracosanoyl-CoA [peroxisome] | several | - | ABCD1 and ABCD2 | -
Transport of Phytanoylcoa from Cytosol to Peroxisomes. | H2O [cytosol] + ATP [cytosol] + Phytanoyl Coenzyme A [cytosol] -> Hydrogen Ion [cytosol] + ADP [cytosol] + Phosphate [cytosol] + Phytanoyl Coenzyme A [peroxisome] | several | - | ABCD3 | -